One subsystem of iCHO2101 (LewisLabUCSD/iCHO3K), a genome-scale metabolic model of an organism or community that the file does not name: 16 reactions and 5 genes.

1. GAUGE-R07267
   Isopentenyl diphosphate + Farnesylfarnesylgeraniol <=> Diphosphate(3-) + Solanesyl diphosphate  (cytosol)

2. BiGGRxn08
   S-Adenosyl-L-methionine + 2-Octaprenyl-6-methoxy-1,4-benzoquinone <=> H+ + S-Adenosyl-L-homocysteine + 2-Octaprenyl-3-methyl-6-methoxy-1,4-benzoquinone  (cytosol)
   Genes: 100750776

3. methyltransferase COQ3
   S-Adenosyl-L-methionine + 2-decaprenyl-5-hydroxy-6-methoxy-3-methyl-1,4-benzoquinone => H+ + S-Adenosyl-L-homocysteine + ubiquinone-10  (mitochondrion)
   Genes: 100763494

4. Ubiquinone biosynthesis monooxgenase COQ6
   O2 + 2-Decaprenyl-6-methoxyphenol => H2O + 2-decaprenyl-6-methoxy-1,4-benzoquinone  (mitochondrion)
   Genes: 100751162

5. Ubiquinone biosynthesis methyltransferase COQ5
   S-Adenosyl-L-methionine + 2-decaprenyl-6-methoxy-1,4-benzoquinone => H+ + S-Adenosyl-L-homocysteine + 2-decaprenyl-6-methoxy-3-methyl-1,4-benzoquinone  (mitochondrion)

6. Ubiquinone biosynthesis COQ7
   H+ + NADPH(-4) + O2 + 2-decaprenyl-6-methoxy-3-methyl-1,4-benzoquinone => H2O + NADP(-3) + 2-decaprenyl-5-hydroxy-6-methoxy-3-methyl-1,4-benzoquinone  (mitochondrion)
   Genes: 100762279

7. dihydroxydecaprenylbenzoate methyltransferase
   S-Adenosyl-L-methionine + 3-decaprenyl-4,5-dihydroxybenzoate => H+ + S-Adenosyl-L-homocysteine + 3-decaprenyl-4-hydroxy-5-methoxybenzoate  (mitochondrion)
   Genes: 100763494

8. 3-Decaprenyl-4-hydroxy-5-methoxybenzoate decarboxylation, EC 4.1.1
   H+ + 3-decaprenyl-4-hydroxy-5-methoxybenzoate => CO2 + 2-Decaprenyl-6-methoxyphenol  (mitochondrion)

9. Hydroxybenzoate Decaprenyltransferase, EC 2.5.1.39
   all trans Decaprenyl diphosphate + 4-hydroxybenzoate => Diphosphate(3-) + 3-Decaprenyl-4-hydroxybenzoate  (mitochondrion)
   Genes: 100755903

10. Hydroxylation of 3-Decaprenyl-4-hydroxybenzoate (NADH)
   H+ + NADH(2-) + O2 + 3-Decaprenyl-4-hydroxybenzoate => H2O + NAD(1-) + 3-decaprenyl-4,5-dihydroxybenzoate  (mitochondrion)

11. 4-hydroxybenzoyl-CoA formation
   H2O + NAD(1-) + CoA + 4-coumaroyl-CoA(4-) => H+ + NADH(2-) + Acetyl-CoA + 4-hydroxybenzoyl-CoA  (mitochondrion)

12. 4-hydroxybenzoate formation, EC 3.1.2.23
   H2O + 4-hydroxybenzoyl-CoA => H+ + CoA + 4-hydroxybenzoate  (mitochondrion)

13. 3-(4-hydroxyphenyl-)lactate formation, EC 1.1.1.222, 1.1.1.237
   H+ + NADH(2-) + 3-(4-hydroxyphenyl)pyruvate => NAD(1-) + 3-(4-hydroxyphenyl)lactate  (mitochondrion)

14. 4-hydroxycinnamate formation, EC 4.2.1.-
   3-(4-hydroxyphenyl)lactate => H2O + trans-4-coumarate  (mitochondrion)

15. p-coumaroyl-CoA formation, EC 6.2.1.12
   CoA + ATP(4-) + trans-4-coumarate => Diphosphate(3-) + AMP(2-) + 4-coumaroyl-CoA(4-)  (mitochondrion)

16. Hydroxylation of 3-Decaprenyl-4-hydroxybenzoate (NADPH)
   H+ + NADPH(-4) + O2 + 3-Decaprenyl-4-hydroxybenzoate => H2O + NADP(-3) + 3-decaprenyl-4,5-dihydroxybenzoate  (mitochondrion)

Subsystem: UBIQUINONE SYNTHESIS